AGORA2 Bacillus thuringiensis serovar thuringiensis str IS5056: Biotin metabolism
Organism: Bacillus thuringiensis serovar thuringiensis str IS5056
15 reactions and 8 genes.

reaction | equation | compartment | EC | gene rule | PMID
AOXSr: 8-amino-7-oxononanoate synthase | L-alanine + proton + Pimeloyl-CoA <=> 8-Amino-7-oxononanoate + Carbon dioxide + Coenzyme A | cytosol | 2.3.1.47 | - | -
AMAOTr: adenosylmethionine-8-amino-7-oxononanoate transaminase | 8-Amino-7-oxononanoate + S-Adenosyl-L-methionine <=> S-Adenosyl-4-methylthio-2-oxobutanoate + 7,8-Diaminononanoate | cytosol | 2.6.1.62 | 1286404.3.1575.peg or 1286404.3.4222.peg | -
DBTS: dethiobiotin synthase | ATP + Carbon dioxide + 7,8-Diaminononanoate => ADP + Dethiobiotin + 3 proton + hydrogenphosphate | cytosol | 6.3.3.3 | 1286404.3.4221.peg | -
BTS4: Biotin synthase | S-Adenosyl-L-methionine + Dethiobiotin + Sulfur => Biotin + 5-Deoxyadenosine + proton + L-methionine | cytosol | 2.8.1.6 | 1286404.3.4217.peg | -
BTNCLi: biotin-carboxyl-carrier-protein:carbon-dioxide ligase (ADP-forming) | Holocarboxylase (biotin covalent bound to Lys residue of apoC) + ATP + Bicarbonate => ADP + Carboxybiotin-carboxyl-carrier protein + proton + hydrogenphosphate | cytosol | - | H175_RS21155 and H175_RS21150 and unknown gene and H175_RS07705 | -
MALCOAMT: Malonyl-CoA methyltransferase BioC | S-Adenosyl-L-methionine + Malonyl-CoA => S-Adenosyl-L-homocysteine + Malonyl-CoA methyl ester | cytosol | 2.1.1.197 | - | -
MALCOACD: Malonyl-CoA condensation catalyzed by FabH | proton + Malonyl-[acyl-carrier protein] + Malonyl-CoA methyl ester => 3-ketoglutaryl-ACP methyl ester + Carbon dioxide + Coenzyme A | cytosol | - | - | -
3OAACPR1: 3-ketoacyl-ACP-reductase (FabG) | 3-ketoglutaryl-ACP methyl ester + proton + Nicotinamide adenine dinucleotide phosphate - reduced => 3-hydroxyglutaryl-ACP methyl ester + Nicotinamide adenine dinucleotide phosphate | cytosol | - | - | -
3HACPR1: 3-hydroxyacyl-ACP-dehydratase (FabZ) | 3-hydroxyglutaryl-ACP methyl ester => Enoylglutaryl-ACP methyl ester + Water | cytosol | - | - | -
EACPR1: Enoyl-ACP-reductase (FabI) | Enoylglutaryl-ACP methyl ester + proton + Nicotinamide adenine dinucleotide phosphate - reduced => Glutaryl-ACP methyl ester + Nicotinamide adenine dinucleotide phosphate | cytosol | - | - | -
GACPCD: Glutaryl-ACP condensation catalyzed by FabB or FabF | Glutaryl-ACP methyl ester + proton + Malonyl-[acyl-carrier protein] => 3-ketopimeloyl-ACP methyl ester + acyl carrier protein + Carbon dioxide | cytosol | - | - | -
3OAACPR2: 3-ketoacyl-ACP-reductase (FabG) | 3-ketopimeloyl-ACP methyl ester + proton + Nicotinamide adenine dinucleotide phosphate - reduced => 3-hydroxypimeloyl-ACP methyl ester + Nicotinamide adenine dinucleotide phosphate | cytosol | - | - | -
3HACPR2: 3-hydroxyacyl-ACP-dehydratase (FabZ) | 3-hydroxypimeloyl-ACP methyl ester => Enoylpimeloyl-ACP methyl ester + Water | cytosol | - | - | -
EACPR2: Enoyl-ACP-reductase (FabI) | Enoylpimeloyl-ACP methyl ester + proton + Nicotinamide adenine dinucleotide phosphate - reduced => Nicotinamide adenine dinucleotide phosphate + Pimeloyl-ACP methyl ester | cytosol | - | - | -
PMACPME: Cleavage of ester from pimeloyl-ACP methyl ester (BioH) | Water + Pimeloyl-ACP methyl ester => proton + methanol + Pimeloyl-ACP | cytosol | 3.1.1.85 | 1286404.3.4219_4.peg | -

Genes: 1286404.3.1575.peg, 1286404.3.4222.peg, H175_RS21155, H175_RS21150, H175_RS07705, 1286404.3.4217.peg, 1286404.3.4221.peg, 1286404.3.4219_4.peg